One subsystem of AGORA2 Escherichia coli DEC11C, a genome-scale metabolic model of Escherichia coli DEC11C, version 2.01: 578 reactions and 112 genes.

1. Demand for ATP, Cytosolic
   ATP + Water → ADP + proton + hydrogenphosphate  (cytosol)

2. DNA replication
   → DNA replication  (cytosol)
   Genes: (WP_000126687.1 or BD61_RS0126495 or BD61_RS03385) and unknown genes and BD61_RS06115 and BD61_RS22030 and BD61_RS19495 and unknown gene and BD61_RS08940 and BD61_RS08905 and BD61_RS12430 and unknown genes and BD61_RS05045 and (WP_000059111.1 or BD61_RS05040) and unknown gene and (BD61_RS08720 or WP_000918827.1 or WP_000578918.1) and (WP_000072067.1 or BD61_RS05055) and unknown gene and BD61_RS24515 and BD61_RS04475 and unknown gene and (WP_001382110.1 or BD61_RS18385) and BD61_RS22985

3. Protein biosynthesis
   → Protein biosynthesis  (cytosol)
   Genes: BD61_RS16320 and BD61_RS20580 and BD61_RS05035 and BD61_RS07620 and BD61_RS15385 and BD61_RS07220 and BD61_RS07915 and BD61_RS07285 and (BD61_RS09905 or BD61_RS03040) and BD61_RS07200 and BD61_RS07235 and BD61_RS0125620 and unknown gene and BD61_RS25295 and BD61_RS02695 and BD61_RS05420 and BD61_RS03810 and BD61_RS07210 and BD61_RS16315 and BD61_RS08725 and BD61_RS11020 and BD61_RS22730 and BD61_RS07615 and BD61_RS13760 and BD61_RS05810 and unknown gene and BD61_RS07145 and unknown gene and BD61_RS07270 and (BD61_RS06120 or BD61_RS08525 or BD61_RS23830) and BD61_RS16325 and BD61_RS16710 and BD61_RS07265 and BD61_RS07295 and BD61_RS07215 and BD61_RS03805 and BD61_RS07305 and BD61_RS20775 and BD61_RS07225 and unknown gene and BD61_RS16330 and BD61_RS02690 and BD61_RS02685 and BD61_RS07185 and BD61_RS07140 and BD61_RS11290 and BD61_RS02400 and BD61_RS12495 and BD61_RS24495 and BD61_RS05815 and (BD61_RS23835 or BD61_RS07280) and BD61_RS0127950 and BD61_RS07245 and BD61_RS07255 and BD61_RS05425 and BD61_RS07195 and BD61_RS07250 and BD61_RS03800 and BD61_RS07810 and BD61_RS0126325 and BD61_RS22020 and BD61_RS07205 and BD61_RS07175 and (BD61_RS07335 or WP_000004454.1) and unknown gene and BD61_RS06940 and BD61_RS07240 and BD61_RS07190 and BD61_RS24590 and BD61_RS15620 and BD61_RS07180 and BD61_RS07260 and BD61_RS11305 and BD61_RS07815 and BD61_RS07230 and BD61_RS11960 and BD61_RS07290

4. RNA transcription
   → RNA transcription  (cytosol)
   Genes: BD61_RS03790 and (BD61_RS07895 or WP_001031057.1) and BD61_RS07300 and BD61_RS03795 and unknown genes and BD61_RS11300 and (WP_000437371.1 or BD61_RS08715) and BD61_RS11465 and (WP_000239730.1 or BD61_RS05030) and unknown gene and BD61_RS08770 and BD61_RS12795

Boundary reactions, cytosol, leaves the system: 4-Hydroxy-benzyl alcohol; 5-deoxyribose; 5-Methylthio-D-ribose; S-Adenosyl-4-methylthio-2-oxobutanoate; glycolaldehyde; Hydroquinone; Sodium; Biotin; 5-Deoxyadenosine; glycine betaine; KDO(2)-lipid IV(A) with laurate; [ThiS protein].

Boundary reactions, cytosol, both ways: 4,5-dihydroxy-2,3-pentanedione; Produced biomass; 5,6-Dimethylbenzimidazole; Sulfur; Thiocarboxy-[ThiS protein].

Boundary reactions, extracellular space, both ways: 1,5-Diaminopentane; 1-hydroxy S-ibuprofen; 1-hydroxy S-ibuprofen-glucuronide; 1-OH-midazolam-glucuronide; 1-OH-midazolam; 2-Dehydro-3-deoxy-D-gluconate; 2-Demethylmenaquinone 8; 2-hydroxy-atorvastatin-acid / ortho-hydroxy-atorvastatin acid; 2-hydroxy-atorvastatin-acyl-glucuronide; 2-hydroxy-atorvastatin-lactone / ortho-hydroxy-atorvastatin lactone; 2-hydroxy-atorvastatin-lactone-glucuronide; 2-hydroxy-S-ibuprofen; 2-hydroxy S-ibuprofen-glucuronide; 2-Hydroxyphenylacetate; 2-Oxobutanoate; 2-Hydroxycarbamazepine; 2-Hydroxy Carbamazepine Glucuronide; 2-Hydroxymetronidazole; 2-Hydroxymetronidazole Glucuronide; (3,4-dihydroxyphenyl)acetate; L-dopa; 3-hydroxy S-ibuprofen; 3-hydroxy S-ibuprofen-glucuronide; 3-Hydroxyphenylacetate; 3-methoxy-acetaminophen; 3-Hydroxycarbamazepine; 3-Hydroxy Carbamazepine Glucuronide; 3-Hydroxydesloratadine; 3-Hydroxydesloratadine Glucuronide; 3-Hydroxy N-Desethylamiodarone (3-Hydroxy_MDEA) (M8); 3-Hydroxy N-Desethylamiodarone Glucuronide (3-Hydroxy_MDEA_Glc) (M15); 3-Hydroxymorphinan; 3-Hydroxymorphinan O-Glucuronide; 4-Aminobutanoate; 4-Aminobenzoate; 4-Dehydroxytempol; 4-Dehydroxytempol 1-O-Glucuronide; 4-OH-midazolam-glucuronide; (4-hydroxyphenyl)acetaldehyde; 4-Hydroxydiclofenac; 4-Hydroxydiclofenac Glucuronide; 4-Hydroxybenzyl Ketoprofen; 4-Hydroxybenzyl Ketoprofen Glucuronide; 4-Hydroxy Levamisole (M1); 4-Hydroxy Levamisole Glucuronide; 4-Hydroxymethamphetamine; 4-Hydroxymethamphetamine Glucuronide; 4-Hydroxypropanolol; 4-Hydroxypropranolol Glucuronide; 4-Hydroxytriazolam; 4-Hydroxy Triazolam Glucuronide; 4-Hydroxyvoriconazole; 4-Hydroxyvoriconazole Glucuronide; 4-OH-midazolam; 5-Fluorouracil; 5-Methyltetrahydrofolate; 5-Hydroxy-Sulfapyridine; 5-Hydroxy-Sulfapyridine-O-Glucuronide; 5-hydroxy-fluvastatin; 5-hydroxy-fluvastatin-glucuronide; 6-beta-OH-gliclazide; 6-beta-OH-gliclazide-glucuronide; 6-hydroxy-fluvastatin; 6-hydroxy-fluvastatin-glucuronide; 7-Aminoclonazepam; 7-beta-OH-gliclazide; 7-beta-OH-gliclazide-glucuronide; 7-Dehydrochenodeoxycholate; 3alpha,12alpha-Dihydroxy-7-oxo-5beta-cholanate; 7-hydroxy-Efavirenz; 7-hydroxy-Efavirenz Glucuronide; 8,14-Dihydroxyefavirenz; 8,14-Dihydroxyefavirenz Glucuronide; 8-hydroxy-Efavirenz; 8-hydroxy-Efavirenz Glucuronide; chenodeoxycholate; L-cysteate(1-); N-Hydroxylated Phenacetin; N-Hydroxylated Phenacetin Glucuronide; R-6-Hydroxywarfarin; R-6-Hydroxywarfarin Glucuronate; R-7-Hydroxywarfarin; R-7-Hydroxy Warfarin Glucuronate; R-8-Hydroxywarfarin; R-8-Hydroxywarfarin Glucuronate; S-4-Hydroxywarfarin; S-4-Hydroxywarfarin Glucuronate; S-6-Hydroxywarfarin; S-6-Hydroxywarfarin Glucuronate; Acetate; Acetyl 4-Aminobenzoylglycine; Acetyl 4-Aminobenzoylglycine Glucuronide; Acetaldehyde; N-acetyl-D-glucosamine; acetaminophen/ paracetamol; Acetaminophen Glucuronide; Acetaminophen glucuronide; Adenosine; Adenosylcobalamin; 2-Oxoglutarate; D-alanine; L-alanine; L-alanyl-L-aspartate; L-alanyl-L-glutamine; L-alanyl-L-glutamate; L-alanylglycine; L-alanyl-L-histidine; L-alanyl-L-leucine; L-alanyl-L-threonine; Allantoin; 4-Hydroxyalprazolam; 4-Hydroxyalprazolam Glucuronide; Alpha-Hydroxyalprazolam; Alpha-Hydroxyalprazolam Glucuronide; Desmethylalfentanil (AM14); Desmethylalfentanil Glucuronide (AM14 Glucuronide); AM1c (cyclosporine); AM1c-glucuronide (cyclosporine); N-(4-Hydroxyphenyl)Propanamide (AM5); N-(4-Hydroxyphenyl)Propanamide Glucuronide (AM5 Glucuronide); Desmethylnoralfentanil (AM6); Desmethylnoralfentanil Glucuronide (AM6 Glucuronide); Amiodarone; Carboxylamiodarone (M12); Carboxylamiodarone Glucuronide (M19); Amiodarone Glucuronide (M16); 4-Aminobenzoylglycine; 4-Aminobenzoylglycine Glucuronide; Oxidation Product Of M3 M6; Amantadine M6 Glucuronide; 7-Amino Nitrozepam; L-arabinose; Arbutin; L-arginine; L-asparagine; arsenite; arsenate; L-aspartate; atorvastatin-acid; atorvastatin-acyl-glucuronide / G2; atorvastatin-ether-glucuronide -G1; atorvastatin-lactone; atorvastatin-lactone-ether-glucuronide / G3; (Bis-(P-Hydroxyphenyl)-Pyridyl-2-Methane; Bis-(P-Hydroxy-Phenyl)-Pyridyl-2-Methane Glucuronide; BILR 355; BILR M10; BILR M12; BILR M14; BILR M15.

Boundary reactions, extracellular space, both ways: BILR M16; BILR M7; Bosentan; Bosentan Glucuronide; Biotin; butanesulfonate; benzoate; Benzoic Acid Glucuronide; Benzamide; calcium(2+); S-carboxy ibuprofen; S-carboxy ibuprofen glucuronide; Cob(I)alamin; Cob(II)alamin; Carbamazepine; Carbamazepine Glucuronide; Cadmium; CD6168; CD6168 Glucuronide; cellobiose; L-cysteinylglycine; Chloramphenicol; Chloramphenicol 3-Glucuronide; Choline; Cholate; Citrate; Chloride; Celecoxib; Carboxycelecoxib; Carboxycelecoxib Glucuronide; Celecoxib Glucuronide; Clopidogrel Carboxylic Acid; Clopidogrel Acyl-Beta-D-Glucuronide; Carbon dioxide; Co2+; L-Carnitine; cerivastatin-M1; cerivastatin-M23; cytosine; crotonobetaine; Cu2+; cerivastatin-M1-glucuronide; cerivastatin-M23-glucuronide; Cyanate; Cytidine; Clonazepam; Deaminated Amiodarone (M5); Deaminated Amiodarone Glucuronide (M14); 2-deoxyadenosine; Diclofenac; Diclofenac Acyl Glucuronide; deoxycholic acid; Deoxycytidine; Di-N-Desethylamiodarone (DDEA); Di-N-Desethylamiodarone Glucuronide Conjugate (DDEA_Glc); Desmethylastemizole; Desmethylastemozole Glucuronide; Gemcitabine; 2,2-Difluorodeoxyuridine; glycochenodeoxycholate; Deoxyguanosine; 2,3-dihydroxicinnamic acid; 3-(2,3-Dihydroxyphenyl)propanoate; Digoxin; Digoxin 16-Glucuronide; Deoxyinosine; Deleobuvir; Deleobuvir Glucuronide; Dimethylamine; Dimethyl sulfide; Dimethyl sulfoxide; 5-O-Desmethyl Donepezil; 6-O-Desmethyldonepezil; Donepezil Metabolite M11; Donepezil Metabolite M12; Donepezil Metabolite M13; Donepezil Metabolite M14; Donepezil Metabolite M9; Etravarine Dihydroxylated (M4, M5, M6); Etravarine Dihydroxylated Glucuronide; Dihydroxyvoriconazole; Dihydroxyvoriconazole Glucuronide; Dopamine; 2-deoxy-D-ribose; Deoxyuridine; Dextrorphan; Dextrorphan O-Glucuronide; Efavirenz; Efavirenz Glucuronide; Eltrombopag; Eltrombopag Glucuronide (M2); Eltrombopag M3 (Glucuronide Conjugate); Eltrombopag M4 (Glucuronide Conjugate); Estradiol c; 17beta-estradiol 3-glucosiduronic acid; Estriol c; 16-Glucuronide-estriol; Estrone cytosol; estrone 3-glucosiduronic acid; Ethanolamine; ethanesulfonate; Ethanol; Ezetimibe; Ezetimibe Glucuronide; formaldehyde; 5-Fluorocytosine; Fe2+; Fe3+; Ferrichrome; Folate; Formate; D-Fructose; D-Fructuronate; L-Fucose 1-phosphate; Fumarate; fluvastatin; fluvstatin-glucuronide; des-isopropyl-dihydro-fluvastatin-tetranor; des-isopropyl-dihydro-fluvastatin-tetranor-glucuronide; D-Glucose 6-phosphate; D-Galactose; D-Galactarate; D-Galactonate; galactitol; D-Galacturonate; D-Glucosamine; gamma-butyrobetaine; glycocholate; glucuronide-conjugate of 3-methoxy-acetaminophen; D-glucose; D-gluconate; D-glucarate(2-); D-glucuronate; L-glutamine; Galantamine; Galantamine Glucuronide; L-glutamate; Glycine; Glycyl-L-asparagine; Glycyl-L-aspartate; glycine betaine; Glycerol; Glycerol 3-phosphate; Gly-Cys; Glycyl-L-glutamine; Glycyl-L-glutamate; Glycylleucine; Glycyl-L-methionine; Glycylphenylalanine; Glycylproline.

Boundary reactions, extracellular space, both ways: Glycyl-L-tyrosine; Gemfibrozil; Gemfibrozil 1-O-Beta-Glucuronide; Gemfibrozil M1 (4-Ring Hydroxylated Metabolite); Gemfibrozil M2 (Benzyl Alcohol Metabolite); Gemfibrozil M3 (Benzoic Acid Metabolite); M3 Glucuronide; M2 Glucuronide; M1 Glucuronide; Guanosine; glucuronide-thiomethyl-acetaminophen conjugate; proton; Hydrogen; Water; Hexadecanoate (n-C16:0); hexanesulfonate; Hg2+; L-histidine; Hesperetin; Hesperetin 3,7-Diglucuronide; Hesperetin 3-O-Glucuronide (Aglycone Of Hesperidin); Hesperetin 3-O-Sulfate; Hesperetin 3-O-Glucuronide 7-Sulfate; Hesperetin 7-O-Glucuronide (Aglycone Of Hesperidin); Hesperetin 7-O-Sulfate; Hesperetin 7-O-Glucuronide 3-Sulfate; Hypoxanthine; ibuprofen-S; ibuprofen acyl glucuronide; L-Idonate; L-isoleucine; Indomethacin; Indomethacin Glucuronide; indole-3-acetate; Indole; Inosine; Indinavir; Indanyl Glucuronide M1; Isethionic acid; Isosorbide 5-Mononitrate; Isosorbide 5-Mononitrate 2-Beta-D-Glucuronide; potassium; Ketoprofen (2-(3-Benzoylphenyl)Propionic Acid); Ketoprofen Glucuronide; D-lactate; L-lactate; Lactulose; Lactose; L-leucine; Losartan-E3174/ losartan-M6; Losartan; Losartan-N1-glucuronide; Losartan-M4 (glucuronide derivative); Losartan-N2-glucuronide / Losartan-M7; L-lysine; L-malate; Maltose; Maltohexaose; maltotriose; D-Mannose; D-Mannose 6-phosphate; mannotriose (beta-1,4); Midazolam; Midazolam Glucuronide; Midazolam-Glucuronide; Melibiose; methanol; D-Methionine; L-methionine; L-methionyl-L-alanine; L-methionine-R-sulfoxide; L-Methionine Sulfoxide; magnesium; Misonidazole; Misonidazole Glucuronide; Mn2+; D-Mannitol; 3-(n-Morpholino)Propanesulfonic Acid; Menaquinone 7; Menaquinone 8; Morphine; Morphine 3-Glucuronide; Morphine 6-Glucuronide; methanesulfonate; Metronidazole; Metronidazole Beta-D-Glucuronide; Sodium; Nicotinate; Nicotinamide; Nitrosochloramphenicol; Ammonium; NMN; Nitrite; Nitrate; Nisoldipine (M5); Nisoldipine (M5) Glucuronide; Norverapamil; Norverapamil Glucuronide; Nitrazepam, Benzalin, Neozepam; O2; octadecanoate (n-C18:0); O-Desmethylepigalantamine; O-Desmethylepigalantamine Glucuronide; O-Desmethylgalantamine; O-Desmethylgalantamine Glucuronide; Etravarine Monohydroxylated (M1, M2, M3); Etravarine Monohydroxylated Glucuronide (M7); P-Hydroxyphenobarbital; Phenobarbital O-Glucuronide; Ornithine; oxalate(2-); phenylacetate; Lead; p-Cresol; L-phenylalanine; Protoheme; p-hydroxyphenylpropionic acid; 3-(3-Hydroxyphenyl)Propionate Glucuronide; Phenacetin Glucuronide; hydrogenphosphate; Pimelate; (R)-Pantothenate; Propionate; Diphosphate; Phenylpropanoate; L-proline; Probenecid; Probenecid Acyl Beta-D-Glucuronide; Prontosil; Prontosil Glucuronide; Propranolol; Propranolol Glucuronide; Paroxetine Mi; Paroxetine Mii; Paroxetine Mii Glucuronide; Paroxetine Mi Glucuronide; Putrescine; pitavastatin; pitavastatin-glucuronide; pravastatin; pravastatin glucuronide; Pyridoxamine; Pyridoxal; Pyridoxine; R406; Lactam N-Glucuronide Of R406; R529; Glucuronide R529; R788 (Fostamatinib); Regorafenib.

Boundary reactions, extracellular space, both ways: regorafenib-N-ß-glucuronide; Repaglinide; Repaglinide Acyl-Beta-D-Glucuronide; D-ribose; Riboflavin; SKF 104557 (N-Despropyl Ropinirole); SKF 104557 Carbamyl Glucuronide; SKF 96990; SKF 96990 Glucuronide; Hydroxy Ropinirole; SKF 89124 Glucuronide; rosuvastatin; rosuvastatin-glucuronide; Salicin; Sb-611855 (Intermediate Of M3); Sb_Y (Intermediate Of M4); D-glucitol; SCH 488128; SCH 57871; SCH 57871 Glucuronide; selenate; selenite; D-serine; L-serine; Nw 1689 (N-Dealkylated Safinamide); Nw 1689 Acyl Glucuronide; Sulfathiazole; Sulfathiazole Glucuronide; Siroheme; simvastatin-acyl-glucuronide; 2-Sulfamoylacetylphenol; 2-Sulfamoylacetylphenol Glucuronide; simvastatin dihydroxy acid form; SN-38; SN38 glucuronide; sulfate; Spermidine; Sulfinpyrazone; Sulfinpyrazone Glucuronide; Sulfinpyrazone Sulfone; Sulfinpyrazone Sulfone Glucuronide; Sitagliptin; Sitagliptin M3 (Ether Glucuronide Conjugate Of A Hydroxylated Derivative); Sitagliptin M4 (N-Carbomyl Glucuronide Conjugate); Stachyose; Succinate; Sucrose; sulfoacetate; D-Tagaturonate; N-(2-Methyl-3-Chlorophenyl)-Anthranilic Acid; Taurine; taurocholate; taurochenodeoxycholate; Taurodeoxycholic acid; Troglitazone; Troglitazone Glucuronide; 5,6,7,8-Tetrahydrofolate; Thiamin; L-threonine; thiomethyl-sulphoxide-conjugate-acetaminophen; Thymidine; Tolfenamic Acid; Tolfenamic Acid 1A; Tolfenamic Acid 1B; Tolfenamic Acid 1X; Tolfenamic Acid 2; Tolfenamic Acid 2A; Tolfenamic Acid 3; Tolfenamic Acid 4; N-(2-Hydroxymethyl-3-Chlorophenyl)-Anthranilic Acid; N-(2-Hydroxymethyl-3-Chloro-4-Hydroxyphenyl)-Anthranilic Acid; N-(2-Formyl-3-Chlorophenyl) Anthranilic Acid; N-(2-Methyl-3- Chloro-4-Hydroxyphenyl)-Anthranilic Acid; Tolfenamic Acid M4A; N-(2-Methyl-3-Chloro-5-Hydroxyphenyl)-Anthranilic Acid; Tolfenamic Acid M5A; Tolfenamic Acid M5B; N-(2-Carboxy-3-Chlorophenyl)-Anthranilic Acid; N-(2-Methyl-3-Chloro-4-Metoxyphenyl)-Anthranilic Acid; Telmisartan; Telmisartan Glucuronide; trimethylamine; thiomethyl-conjugate-acetaminophen; Trimethylamine N-oxide; Tolcapone; Tolcapone N-Acetyl Amino Metabolite; Tolcapone N-Acetyl Amino Glucuronide; Tolcapone Amine Derivative; Tolcapone Amine Glucuronide; Tolcapone 3-Beta-D-Glucuronide; Tempol 1-O-Glucuronide And 4-O-Glucoside; Tempol 4-O-Glucoside; Tempol 4-O-Glucuronide; Tempol Hydroxylamine; Trehalose; L-tryptophan; thiomethyl-sulphoxide-acetaminophen-glucuronide; thiosulfate(2-); tetradecanoate (n-C14:0); L-tyrosine; uracil; Uridine; L-valine; Xanthine; xanthosine; aldehydo-D-xylose; Zinc.

Subsystem: Exchange/demand reaction